One subsystem of iML1515_NMN_GAPN_anaerobic (SystemsBioinformatics/CatProductsAnalysis), a genome-scale metabolic model of Escherichia coli str. K-12 substr. MG1655: 38 reactions and 40 genes.
The model file names no subsystems; reactions are grouped by the subsystem or pathway that their identifiers have in BiGG, VMH, KEGG or MetaCyc, so a group may be only a fragment of its pathway.

- D-Alanyl-D-alanine + H2O => 2 D-Alanine in the cytosol. D-alanine-D-alanine dipeptidase (EC 3.4.13.22), encoded by ddpX.
- H2O + Two disacharide linked murein units, pentapeptide crosslinked tetrapeptide (A2pm->D-ala) (middle of chain) => Two linked disacharide pentapeptide and tetrapeptide murein units (uncrosslinked, middle of chain) in the periplasm. Murein D,D-endopeptidase (murein5px4p) (periplasm), encoded by dacB or mepA or pbpG or mepS or ampH or mepH or mepM.
- H2O + Three disacharide linked murein units (tetrapeptide crosslinked tetrapeptide (A2pm->D-ala) & tetrapeptide corsslinked tetrapeptide (A2pm->D-ala)) (middle of chain) => Three disacharide linked murein units (tetrapeptide crosslinked tetrapeptide (A2pm->D-ala), one uncrosslinked tetrapaptide) (middle of chain) in the periplasm. Murein D,D-endopeptidase (murein4px4px4p) (periplasm), encoded by dacB or mepA or pbpG or ampH or mepS or mepH or mepM.
- Three disacharide linked murein units (tetrapeptide crosslinked tetrapeptide (A2pm->D-ala), one uncrosslinked tetrapaptide) (middle of chain) => N-Acetyl-D-glucosamine(anhydrous)N-Acetylmuramyl-tetrapeptide + Two disacharide linked murein units, tetrapeptide corsslinked tetrapeptide (A2pm->D-ala) (middle of chain) in the periplasm. Murein lytic transglycosylase (murein4px4p4p) (periplasm), encoded by slt or mltA or mltB or emtA or mltC or mltF or mltD or mltG.
- N-Acetyl-D-glucosamine(anhydrous)N-Acetylmuramyl-tetrapeptide [periplasm] + H+ [periplasm] => N-Acetyl-D-glucosamine(anhydrous)N-Acetylmuramyl-tetrapeptide [cytosol] + H+ [cytosol]. GlcNAc-anhMurNAc tetrapeptide transport in via proton symport (periplasm), encoded by ampG.
- N-Acetyl-D-glucosamine(anhydrous)N-Acetylmuramyl-tetrapeptide + H2O => L-alanine-D-glutamate-meso-2,6-diaminoheptanedioate-D-alanine + N-Acetyl-D-glucosamine(anhydrous)N-Acetylmuramic acid in the cytosol. N-Acetyl-D-glucosamine(anhydrous)N-Acetylmuramyl-tetrapeptide amidase, encoded by ampD.
- L-alanine-D-glutamate-meso-2,6-diaminoheptanedioate-D-alanine + H2O => L-alanine-D-glutamate-meso-2,6-diaminoheptanedioate + D-Alanine in the cytosol. Tetrapeptide L,D-carboxypeptidase, encoded by ldcA.
- L-alanine-D-glutamate-meso-2,6-diaminoheptanedioate + H2O => Meso-2,6-Diaminoheptanedioate + L-alanine-D-glutamate in the cytosol. L-alanyl-gamma-D-glutamyl-meso-diaminopimelate hydrolase, encoded by mpaA.
- L-alanine-D-glutamate <=> L-alanine-L-glutamate in the cytosol. L-alanyl-gamma-glutamate epimerase (EC 5.1.1.20), encoded by ycjG.
- L-alanine-L-glutamate + H2O => L-Alanine + L-Glutamate in the cytosol. L-alanyl-gamma-L-glutamate peptidase (EC 3.4.13.18), encoded by pepD.
- L-alanine-D-glutamate-meso-2,6-diaminoheptanedioate + ATP + UDP-N-acetylmuramate => ADP + H+ + Phosphate + UDP-N-acetylmuramoyl-L-alanyl-D-gamma-glutamyl-meso-2,6-diaminopimelate in the cytosol. UDP-N-acetylmuramate:L-alanyl-gamma-D-glutamyl-meso-diaminopimelate ligase, encoded by mpl.
- L-alanine-D-glutamate-meso-2,6-diaminoheptanedioate-D-alanine + ATP + UDP-N-acetylmuramate => ADP + H+ + Phosphate + UDP-N-acetylmuramoyl-L-alanyl-D-gamma-glutamyl-meso-2,6-diaminopimelate-D-alanine in the cytosol. UDP-N-acetylmuramate:L-alanyl-gamma-D-glutamyl-meso-diaminopimelate-D-alanine ligase, encoded by mpl.
- H2O + UDP-N-acetylmuramoyl-L-alanyl-D-gamma-glutamyl-meso-2,6-diaminopimelate-D-alanine => D-Alanine + UDP-N-acetylmuramoyl-L-alanyl-D-gamma-glutamyl-meso-2,6-diaminopimelate in the cytosol. UDP-N-acetylmuramoyl-L-alanyl-D-gamma-glutamyl-meso-2,6-diaminopimelate-D-alanine L,D-carboxypeptidase, encoded by ldcA.
- N-Acetyl-D-glucosamine(anhydrous)N-Acetylmuramic acid + H2O => N-Acetyl-D-glucosamine + 1,6-anhydrous-N-Acetylmuramate in the cytosol. N-Acetyl-D-glucosamine(anhydrous)N-Acetylmuramyl beta -1,4-N-acetylglucosaminidase, encoded by nagZ.
- N-Acetyl-D-glucosamine + ATP => N-Acetyl-D-glucosamine 6-phosphate + ADP + H+ in the cytosol. N-acetylglucosamine kinase (EC 2.7.1.59), encoded by nagK.
- 1,6-anhydrous-N-Acetylmuramate + ATP + H2O => N-acetylmuramate 6-phosphate + ADP + H+ in the cytosol. 1,6-anhydrous-N-Acetylmuramate kinase, encoded by anmK.
- N-Acetyl-D-glucosamine(anhydrous)N-Acetylmuramyl-tetrapeptide + H2O => D-Alanine + N-Acetyl-D-glucosamine(anhydrous)N-Acetylmuramyl-tripeptide in the cytosol. N-Acetyl-D-glucosamine(anhydrous)N-Acetylmuramyl-tetrapeptide L,D-carboxypeptidase, encoded by ldcA.
- N-Acetyl-D-glucosamine(anhydrous)N-Acetylmuramyl-tripeptide + H2O => L-alanine-D-glutamate-meso-2,6-diaminoheptanedioate + N-Acetyl-D-glucosamine(anhydrous)N-Acetylmuramic acid in the cytosol. N-Acetyl-D-glucosamine(anhydrous)N-Acetylmuramyl-tripeptide amidase, encoded by ampD.
- N-Acetyl-D-glucosamine(anhydrous)N-Acetylmuramyl-tripeptide + H2O => N-Acetyl-D-glucosamine + 1,6-anhydrous-N-Acetylmuramyl-tripeptide in the cytosol. N-Acetyl-D-glucosamine(anhydrous)N-Acetylmuramyl-tripeptide beta -1,4-N-acetylglucosaminidase, encoded by nagZ.
- 1,6-anhydrous-N-Acetylmuramyl-tripeptide + H2O => L-alanine-D-glutamate-meso-2,6-diaminoheptanedioate + 1,6-anhydrous-N-Acetylmuramate in the cytosol. Anhydrous-N-Acetylmuramyl-tripeptide amidase, encoded by ampD.
- N-Acetyl-D-glucosamine(anhydrous)N-Acetylmuramyl-tetrapeptide + H2O => N-Acetyl-D-glucosamine + 1,6-anhydrous-N-Acetylmuramyl-tetrapeptide in the cytosol. N-Acetyl-D-glucosamine(anhydrous)N-Acetylmuramyl-tetrapeptide beta -1,4-N-acetylglucosaminidase, encoded by nagZ.
- 1,6-anhydrous-N-Acetylmuramyl-tetrapeptide + H2O => D-Alanine + 1,6-anhydrous-N-Acetylmuramyl-tripeptide in the cytosol. Anhydrous-N-Acetylmuramyl-tetrapeptide L,D-carboxypeptidase, encoded by ldcA.
- 1,6-anhydrous-N-Acetylmuramyl-tetrapeptide + H2O => L-alanine-D-glutamate-meso-2,6-diaminoheptanedioate-D-alanine + 1,6-anhydrous-N-Acetylmuramate in the cytosol. Anhydrous-N-Acetylmuramyl-tetrapeptide amidase, encoded by ampD.
- N-Acetyl-D-glucosamine(anhydrous)N-Acetylmuramyl-tetrapeptide + H2O => L-alanine-D-glutamate-meso-2,6-diaminoheptanedioate-D-alanine + N-Acetyl-D-glucosamine(anhydrous)N-Acetylmuramic acid in the periplasm. N-Acetyl-D-glucosamine(anhydrous)N-Acetylmuramyl-tetrapeptide amidase (periplasm), encoded by amiC or amiB or amiA or amiD.
- L-alanine-D-glutamate-meso-2,6-diaminoheptanedioate-D-alanine [periplasm] + ATP [cytosol] + H2O [cytosol] => L-alanine-D-glutamate-meso-2,6-diaminoheptanedioate-D-alanine [cytosol] + ADP [cytosol] + H+ [cytosol] + Phosphate [cytosol]. Tetrapeptide (LalaDgluMdapDala) transport via ABC system (periplasm), encoded by (oppA and oppF and oppB and oppC and oppD) or (yejA and yejF and yejB and yejE).
- L-alanine-D-glutamate-meso-2,6-diaminoheptanedioate-D-alanine + H2O => L-alanine-D-glutamate-meso-2,6-diaminoheptanedioate + D-Alanine in the periplasm. Tetrapeptide L,D-carboxypeptidase (periplasm), encoded by mepS.
- L-alanine-D-glutamate-meso-2,6-diaminoheptanedioate [periplasm] + ATP [cytosol] + H2O [cytosol] => L-alanine-D-glutamate-meso-2,6-diaminoheptanedioate [cytosol] + ADP [cytosol] + H+ [cytosol] + Phosphate [cytosol]. Tripeptide (LalaDgluMdap) transport via ABC system (periplasm), encoded by (oppC and oppF and oppB and mppA and oppD) or (yejA and yejF and yejB and yejE) or (oppC and oppF and oppD and oppB and oppA).
- N-Acetyl-D-glucosamine(anhydrous)N-Acetylmuramic acid [periplasm] + H+ [periplasm] => N-Acetyl-D-glucosamine(anhydrous)N-Acetylmuramic acid [cytosol] + H+ [cytosol]. GlcNAc-anhMurNAc transport in via proton symport (periplasm), encoded by ampG.
- N-Acetyl-D-glucosamine(anhydrous)N-Acetylmuramyl-tetrapeptide + H2O => D-Alanine + N-Acetyl-D-glucosamine(anhydrous)N-Acetylmuramyl-tripeptide in the periplasm. N-Acetyl-D-glucosamine(anhydrous)N-Acetylmuramyl-tetrapeptide L,D-carboxypeptidase (periplasmic), encoded by mepS.
- N-Acetyl-D-glucosamine(anhydrous)N-Acetylmuramyl-tripeptide [periplasm] + H+ [periplasm] => N-Acetyl-D-glucosamine(anhydrous)N-Acetylmuramyl-tripeptide [cytosol] + H+ [cytosol]. GlcNAc-anhMurNAc tripeptide transport in via proton symport (periplasm), encoded by ampG.
- N-Acetyl-D-glucosamine(anhydrous)N-Acetylmuramyl-tripeptide + H2O => L-alanine-D-glutamate-meso-2,6-diaminoheptanedioate + N-Acetyl-D-glucosamine(anhydrous)N-Acetylmuramic acid in the periplasm. N-Acetyl-D-glucosamine(anhydrous)N-Acetylmuramyl-tripeptide amidase (periplasm), encoded by amiB or amiA or amiC or amiD.
- H2O + Two disacharide linked murein units, tetrapeptide corsslinked tetrapeptide (A2pm->D-ala) (middle of chain) => Two linked disacharide tetrapeptide murein units (uncrosslinked, middle of chain) in the periplasm. Murein D,D-endopeptidase (murein4px4p) (periplasm), encoded by dacB or mepA or pbpG or mepH or mepM or mepS or ampH.
- Two linked disacharide tetrapeptide murein units (uncrosslinked, middle of chain) => 2 N-Acetyl-D-glucosamine(anhydrous)N-Acetylmuramyl-tetrapeptide in the periplasm. Murein lytic transglycosylase (murein4p4p) (periplasm), encoded by mltC or slt or mltA or mltB or emtA or mltF or mltD or mltG.
- H2O + Two disacharide linked murein units, tripeptide crosslinked tetrapeptide (A2pm->D-ala) (middle of chain) => Two linked disacharide tetrapeptide and tripeptide murein units (uncrosslinked, middle of chain) in the periplasm. Murein D,D-endopeptidase (murein3px4p) (periplasm), encoded by dacB or mepA or pbpG or mepH or mepM or mepS or ampH.
- Two linked disacharide tetrapeptide and tripeptide murein units (uncrosslinked, middle of chain) => N-Acetyl-D-glucosamine(anhydrous)N-Acetylmuramyl-tripeptide + N-Acetyl-D-glucosamine(anhydrous)N-Acetylmuramyl-tetrapeptide in the periplasm. Murein lytic transglycosylase (murein4p3p) (periplasm), encoded by mltC or slt or mltA or mltB or emtA or mltF or mltD or mltG.
- H2O + Two disacharide linked murein units, tripeptide crosslinked tripeptide (A2pm->A2pm) (middle of chain) => Two linked disacharide tripeptide murein units (uncrosslinked, middle of chain) in the periplasm. Murein L,D-endopeptidase (murein3px3p) (periplasm), encoded by mepA.
- Two linked disacharide tripeptide murein units (uncrosslinked, middle of chain) => 2 N-Acetyl-D-glucosamine(anhydrous)N-Acetylmuramyl-tripeptide in the periplasm. Murein lytic transglycosylase (murein3p3p) (periplasm), encoded by slt or mltA or mltB or emtA or mltC or mltF or mltD or mltG.
- H2O + Two disacharide linked murein units, pentapeptide corsslinked tripeptide (A2pm->A2pm) (middle of chain) => Two linked disacharide pentapeptide and tripeptide murein units (uncrosslinked, middle of chain) in the periplasm. Murein L,D-endopeptidase (murein5px3p) (periplasm), encoded by mepA.

Genes: nagK, mpaA, ycjG, ampD, ldcA, oppC, oppF, oppB, mppA, oppD, yejA, yejF, yejB, yejE, oppA, ampG, pepD, amiC, amiB, amiA, amiD, mepS, anmK, nagZ, ddpX, slt, mltA, mltB, emtA, mltC, mltF, mltD, mltG, dacB, mepA, pbpG, ampH, mepH, mepM, mpl

Subsystem: Murein Recycling